Biotin metabolism in Escherichia coli KTE38
Subsystem of AGORA2 Escherichia coli KTE38, a genome-scale metabolic model of Escherichia coli KTE38, version 2.01. It holds 17 reactions and 11 genes.

- L-alanine + H+ + Pimeloyl-CoA ⇌ 8-Amino-7-oxononanoate + CO2 + CoA in the cytosol. 8-amino-7-oxononanoate synthase (EC 2.3.1.47), no gene assigned.
- 8-Amino-7-oxononanoate + S-Adenosyl-L-methionine ⇌ S-Adenosyl-4-methylthio-2-oxobutanoate + 7,8-Diaminononanoate in the cytosol. adenosylmethionine-8-amino-7-oxononanoate transaminase (EC 2.6.1.62), encoded by 1169355.3.950.peg.
- ATP + CO2 + 7,8-Diaminononanoate → ADP + Dethiobiotin + 3 H+ + phosphate in the cytosol. dethiobiotin synthase (EC 6.3.3.3), encoded by 1169355.3.1625.peg or 1169355.3.954.peg.
- S-Adenosyl-L-methionine + Dethiobiotin + Sulfur → Biotin + 5-Deoxyadenosine + H+ + L-methionine in the cytosol. Biotin synthase (EC 2.8.1.6), encoded by 1169355.3.951.peg.
- Biotin amide + H2O ⇌ Biotin + Ammonium in the cytosol. Biotin-amide amidohydrolase, encoded by WP_001572166.1 or WG7_RS21235.
- Holocarboxylase (biotin covalent bound to Lys residue of apoC) + ATP + Bicarbonate → ADP + Carboxybiotin-carboxyl-carrier protein + H+ + phosphate in the cytosol. biotin-carboxyl-carrier-protein:carbon-dioxide ligase (ADP-forming), encoded by (unknown gene and WG7_RS00135 and WG7_RS00130 and WG7_RS21160) or WP_000815528.1.
- Biocytin + H2O → Biotin + L-lysine in the cytosol. Biotinidase (Biotin) (EC 3.5.1.12), encoded by WP_001572166.1 or WG7_RS21235.
- S-Adenosyl-L-methionine + Malonyl-CoA → S-Adenosyl-L-homocysteine + Malonyl-CoA methyl ester in the cytosol. Malonyl-CoA methyltransferase BioC (EC 2.1.1.197), no gene assigned.
- H+ + Malonyl-[acyl-carrier protein] + Malonyl-CoA methyl ester → 3-ketoglutaryl-ACP methyl ester + CO2 + CoA in the cytosol. Malonyl-CoA condensation catalyzed by FabH, no gene assigned.
- 3-ketoglutaryl-ACP methyl ester + H+ + NADPH → 3-hydroxyglutaryl-ACP methyl ester + NADP+ in the cytosol. 3-ketoacyl-ACP-reductase (FabG), no gene assigned.
- 3-hydroxyglutaryl-ACP methyl ester → Enoylglutaryl-ACP methyl ester + H2O in the cytosol. 3-hydroxyacyl-ACP-dehydratase (FabZ), no gene assigned.
- Enoylglutaryl-ACP methyl ester + H+ + NADPH → Glutaryl-ACP methyl ester + NADP+ in the cytosol. Enoyl-ACP-reductase (FabI), no gene assigned.
- Glutaryl-ACP methyl ester + H+ + Malonyl-[acyl-carrier protein] → 3-ketopimeloyl-ACP methyl ester + acyl carrier protein + CO2 in the cytosol. Glutaryl-ACP condensation catalyzed by FabB or FabF, no gene assigned.
- 3-ketopimeloyl-ACP methyl ester + H+ + NADPH → 3-hydroxypimeloyl-ACP methyl ester + NADP+ in the cytosol. 3-ketoacyl-ACP-reductase (FabG), no gene assigned.
- 3-hydroxypimeloyl-ACP methyl ester → Enoylpimeloyl-ACP methyl ester + H2O in the cytosol. 3-hydroxyacyl-ACP-dehydratase (FabZ), no gene assigned.
- Enoylpimeloyl-ACP methyl ester + H+ + NADPH → NADP+ + Pimeloyl-ACP methyl ester in the cytosol. Enoyl-ACP-reductase (FabI), no gene assigned.
- H2O + Pimeloyl-ACP methyl ester → H+ + methanol + Pimeloyl-ACP in the cytosol. Cleavage of ester from pimeloyl-ACP methyl ester (BioH) (EC 3.1.1.85), encoded by 1169355.3.4246_4.peg.

Genes: 1169355.3.950.peg, WP_001572166.1, WG7_RS21235, WG7_RS00135, WG7_RS00130, WG7_RS21160, WP_000815528.1, 1169355.3.951.peg, 1169355.3.1625.peg, 1169355.3.954.peg, 1169355.3.4246_4.peg